Glycine, serine and threonine metabolism in Chlamydomonas reinhardtii
Subsystem of Chang2011_MetabolicNetworkReconstruction_ChlamydomonasReinhardtii (WiFuchs/cvmax), a genome-scale metabolic model of Chlamydomonas reinhardtii. It holds 33 reactions and 38 genes.

- L-Alanine + Glyoxylate → Glycine + Pyruvate in the glyoxysome. alanine---glyoxylate aminotransferase, glyoxysome, encoded by CRv4_Au5.s3.g10803.t1.
- Acetyl-CoA + Glycine ⇌ L-2-Amino-3-oxobutanoic acid + CoA + H+ in the glyoxysome. Acetyl-CoA:glycine C-acetyltransferase (EC 2.3.1.29, 2.3.1.37), encoded by CRv4_Au5.s1.g2199.t1.
- L-2-Amino-3-oxobutanoic acid + H+ → Aminoacetone + CO2 in the glyoxysome. L-2-amino-3-oxobutanoate decarboxylation (spontaneous) (EC 1.1.1.381), no gene assigned.
- Aminoacetone + H+ + H2O + O2 → Hydrogen peroxide + Methylglyoxal + Ammonium in the glyoxysome. amine oxidase, glyoxysomal (EC 1.4.3.21, 1.4.3.4, 1.4.3.6), encoded by CRv4_Au5.s9.g15260.t1.
- Dihydrolipolprotein + NAD+ → H+ + Lipoylprotein + NADH in the mitochondria. dihydrolipoyl dehydrogenase, encoded by CRv4_Au5.s31.g11386.t1.
- Glycine + Lipoylprotein → S-Aminomethyldihydrolipoylprotein + CO2 in the mitochondria. glycine dehydrogenase (decarboxylating) (EC 1.4.4.2), encoded by CRv4_Au5.s12.g3759.t1 and CRv4_Au5.s6.g12461.t1.
- Oxidized ferredoxin + Glycolate → Reduced ferredoxin + Glyoxylate in the mitochondria. Glycolate dehydrogenase, encoded by CRv4_Au5.s12.g4262.t1 and CRv4_Au5.s6.g13173.t1.
- L-Alanine + Glyoxylate → Glycine + Pyruvate in the mitochondria. alanine---glyoxylate aminotransferase, encoded by CRv4_Au5.s3.g10803.t1.
- Glycine + H2O + 5,10-Methylenetetrahydrofolate ⇌ L-Serine + 5,6,7,8-Tetrahydrofolate in the mitochondria. glycine hydroxymethyltransferase, encoded by CRv4_Au5.s9.g15712.t1.
- Glyoxylate + L-Serine ⇌ Glycine + Hydroxypyruvate in the mitochondria. serine--glyoxylate aminotransferase (EC 2.6.1.45), encoded by CRv4_Au5.s1.g1073.t1 or CRv4_Au5.s1.g1073.t2.
- ATP + Glycine + tRNA(Gly) → AMP + Glycyl-tRNA(Gly) + Diphosphate in the mitochondria. glycine---tRNA ligase, mitochondria (EC 6.1.1.14), encoded by CRv4_Au5.s5.g12019.t1.
- H+ + Hydroxypyruvate + NADH → (R)-Glycerate + NAD+ in the mitochondria. glycerate dehydrogenase, mitochondrial (EC 4.2.1.30), encoded by CRv4_Au5.s6.g13306.t1.
- L-Glutamate + Glyoxylate → 2-Oxoglutarate + Glycine in the mitochondria. glycine transaminase (EC 2.6.1.4, 2.6.1.44), encoded by CRv4_Au5.s1.g1073.t1 or CRv4_Au5.s10.g680.t1 or CRv4_Au5.s6.g13094.t1.
- (R)-Glycerate + NADP+ ⇌ H+ + Hydroxypyruvate + NADPH in the cytosol. D-Glycerate:NADP+ 2-oxidoreductase, encoded by CRv4_Au5.s16.g6846.t1 or CRv4_Au5.s2.g8547.t1.
- Pyruvate + L-Serine ⇌ L-Alanine + Hydroxypyruvate in the cytosol. serine---pyruvate transaminase, encoded by CRv4_Au5.s1.g1073.t1 or CRv4_Au5.s1.g1073.t2.
- ATP + (R)-Glycerate → 3-Phospho-D-glycerate + ADP + H+ in the chloroplast. ATP:(R)-glycerate 3-phosphotransferase (EC 2.7.1.31), encoded by CRv4_Au5.s12.g3910.t1.
- 3-Phospho-D-glycerate + NAD+ → 3-Phosphohydroxypyruvate + H+ + NADH in the chloroplast. phosphoglycerate dehydrogenase (EC 1.1.1.95), encoded by CRv4_Au5.s7.g14327.t1.
- 3-Phosphohydroxypyruvate + L-Glutamate → 2-Oxoglutarate + O-Phospho-L-serine in the chloroplast. phosphoserine aminotransferase (EC 2.6.1.52), encoded by CRv4_Au5.s7.g14072.t1.
- 2-Oxoglutarate + L-Aspartate ⇌ L-Glutamate + Oxaloacetate in the chloroplast. aspartate aminotransferase, chloroplast (EC 2.6.1.1), encoded by CRv4_Au5.s2.g8757.t1 or CRv4_Au5.s2.g9246.t1.
- H2O + O-Phospho-L-serine → Phosphate + L-Serine in the chloroplast. phosphoserine phosphatase (EC 3.1.3.3), encoded by CRv4_Au5.s3.g11319.t1.
- L-Serine ⇌ Ammonium + Pyruvate in the chloroplast. threonine ammonia-lyase (serine) (EC 4.3.1.15, 4.3.1.17, 4.3.1.19), encoded by CRv4_Au5.s2.g8272.t1.
- ATP + Glycine + tRNA(Gly) → AMP + Glycyl-tRNA(Gly) + Diphosphate in the cytosol. glycine---tRNA ligase, encoded by CRv4_Au5.s10.g308.t1 or CRv4_Au5.s5.g12019.t1.
- 2-Phosphoglycolate + H2O → Glycolate + Phosphate in the chloroplast. Phosphoglycolate phosphatase, chloroplast (EC 3.1.3.18), encoded by CRv4_Au5.s3.g10524.t1.
- ATP + L-Serine + tRNA(Ser) → AMP + Diphosphate + L-Seryl-tRNA(Ser) in the cytosol. serine---tRNA ligase, encoded by CRv4_Au5.s2.g8460.t1 or CRv4_Au5.s3.g10935.t1.
- ATP + L-Threonine + tRNA(Thr) → AMP + Diphosphate + L-Threonyl-tRNA(Thr) in the cytosol. threonine---tRNA ligase, encoded by CRv4_Au5.s10.g84.t1 or CRv4_Au5.s6.g12864.t1.
- ATP + L-Threonine + tRNA(Thr) → AMP + Diphosphate + L-Threonyl-tRNA(Thr) in the mitochondria. threonine---tRNA ligase, mitochondria, encoded by CRv4_Au5.s6.g12864.t1.
- L-Aspartate + ATP → 4-Phospho-L-aspartate + ADP in the chloroplast. aspartate kinase (EC 2.7.2.4), encoded by CRv4_Au5.s10.g807.t1 or CRv4_Au5.s31.g11378.t1.
- 4-Phospho-L-aspartate + H+ + NADPH → L-Aspartate 4-semialdehyde + NADP+ + Phosphate in the chloroplast. aspartate-semialdehyde dehydrogenase (EC 1.2.1.11), encoded by CRv4_Au5.s2.g9297.t1.
- L-Aspartate 4-semialdehyde + H+ + NADPH → L-Homoserine + NADP+ in the chloroplast. homoserine dehydrogenase (EC 1.1.1.3), encoded by CRv4_Au5.s2.g8991.t1 or CRv4_Au5.s31.g11378.t1.
- ATP + L-Homoserine → ADP + H+ + O-Phospho-L-homoserine in the chloroplast. homoserine kinase (EC 2.7.1.39), encoded by CRv4_Au5.s2.g8449.t1.
- H2O + O-Phospho-L-homoserine → Phosphate + L-Threonine in the chloroplast. threonine synthase (EC 4.2.3.1), encoded by CRv4_Au5.s10.g679.t1.
- L-Threonine ⇌ Acetaldehyde + Glycine in the chloroplast. threonine aldolase (EC 4.1.2.48, 4.1.2.5), encoded by CRv4_Au5.s10.g124.t2.
- Dihydrolipoamide + NAD+ ⇌ H+ + Lipoamide + NADH in the chloroplast. dihydrolipoamide dehydrogenase (E3), chloroplast (EC 1.8.1, 1.8.1.4), encoded by CRv4_Au5.s1.g1301.t1.

Genes: CRv4_Au5.s3.g10803.t1, CRv4_Au5.s2.g8757.t1, CRv4_Au5.s2.g9246.t1, CRv4_Au5.s9.g15260.t1, CRv4_Au5.s31.g11386.t1, CRv4_Au5.s12.g4262.t1, CRv4_Au5.s6.g13173.t1, CRv4_Au5.s9.g15712.t1, CRv4_Au5.s1.g2199.t1, CRv4_Au5.s6.g13306.t1, CRv4_Au5.s16.g6846.t1, CRv4_Au5.s2.g8547.t1, CRv4_Au5.s12.g3759.t1, CRv4_Au5.s6.g12461.t1, CRv4_Au5.s12.g3910.t1, CRv4_Au5.s1.g1073.t1, CRv4_Au5.s10.g680.t1, CRv4_Au5.s6.g13094.t1, CRv4_Au5.s10.g308.t1, CRv4_Au5.s5.g12019.t1, CRv4_Au5.s2.g8449.t1, CRv4_Au5.s3.g10524.t1, CRv4_Au5.s7.g14327.t1, CRv4_Au5.s7.g14072.t1, CRv4_Au5.s3.g11319.t1, CRv4_Au5.s2.g8460.t1, CRv4_Au5.s3.g10935.t1, CRv4_Au5.s1.g1073.t2, CRv4_Au5.s10.g124.t2, CRv4_Au5.s2.g8272.t1, CRv4_Au5.s10.g679.t1, CRv4_Au5.s10.g84.t1, CRv4_Au5.s6.g12864.t1, CRv4_Au5.s2.g9297.t1, CRv4_Au5.s10.g807.t1, CRv4_Au5.s31.g11378.t1, CRv4_Au5.s2.g8991.t1, CRv4_Au5.s1.g1301.t1